One subsystem of AGORA2 Lactobacillus plantarum IPLA88, a genome-scale metabolic model of Lactobacillus plantarum IPLA88, version 2.01: 7 reactions and 16 genes.
Reactions are grouped by the subsystem they have in other AGORA2 strains.

1. (2E,6E)-farnesyl-diphosphate diphosphate-lyase(alpha-farnesene-forming)
   Farnesyl diphosphate <=> alpha-Farnesene + Diphosphate  (cytoplasm)
   Genes: WP_003640721.1 or L103_RS04890

2. Hydroxymethylglutaryl CoA reductase (ir), EC 1.1.1.88
   2 H+ + Hydroxymethylglutaryl-CoA + 2 NADH => CoA + (R)-mevalonate + 2 NAD+  (cytoplasm)
   Genes: L103_RS09765

3. Mevalonate Kinase (ATP) Cytosol
   ATP + (R)-mevalonate => (R)-5-phosphonatomevalonate(3-) + ADP + H+  (cytoplasm)
   Genes: L103_RS11845 or mvk or WP_015380991.1 or WP_016511558.1 or L103_RS08955 or L103_RS14580

4. Phosphomevalonate Kinase, Cytosol
   (R)-5-phosphonatomevalonate(3-) + ATP => (R)-5-Diphosphomevalonate + ADP  (cytoplasm)
   Genes: L103_RS11855 or C7M33_RS13640

5. Diphosphomevalonate Decarboxylase, Cytosol
   (R)-5-Diphosphomevalonate + ATP => ADP + CO2 + Isopentenyl diphosphate + phosphate  (cytoplasm)
   Genes: L103_RS11850 or WP_033099041.1

6. Isopentenyl-Diphosphate D-Isomerase, EC 5.3.3.2
   Isopentenyl diphosphate <=> Dimethylallyl diphosphate  (cytoplasm)
   Genes: L103_RS09860

7. Hydroxymethylglutaryl CoA synthase, EC 2.3.3.10
   CoA + H+ + Hydroxymethylglutaryl-CoA <=> Acetoacetyl-CoA + Acetyl-CoA + H2O  (cytoplasm)
   Genes: WP_015380455.1 or L103_RS05020

Genes: L103_RS11850, WP_033099041.1, WP_003640721.1, L103_RS04890, L103_RS09765, WP_015380455.1, L103_RS05020, L103_RS09860, L103_RS11845, mvk, WP_015380991.1, WP_016511558.1, L103_RS08955, L103_RS14580, L103_RS11855, C7M33_RS13640

Subsystem: Squalene and cholesterol synthesis